Cardiolipin Biosynthesis CL(12:0/i-13:0/i-17:0/a-21:0) (SMP0193463)

Organism: Homo sapiens
Category: Metabolite Pathway / Metabolic

Description:
Cardiolipin (CL) is an important component of the inner mitochondrial membrane where it constitutes about 20% of the total lipid composition. It is essential for the optimal function of numerous enzymes that are involved in mitochondrial energy metabolism (Wikipedia). Cardiolipin biosynthesis occurs mainly in the mitochondria, but there also exists an alternative synthesis route for CDP-diacylglycerol that takes place in the endoplasmic reticulum. This second route may supplement this pathway. All membrane-localized enzymes are coloured dark green in the image. First, dihydroxyacetone phosphate (or glycerone phosphate) from glycolysis is used by the cytosolic enzyme glycerol-3-phosphate dehydrogenase [NAD(+)] to synthesize sn-glycerol 3-phosphate. Second, the mitochondrial outer membrane enzyme glycerol-3-phosphate acyltransferase esterifies an acyl-group to the sn-1 position of sn-glycerol 3-phosphate to form 1-acyl-sn-glycerol 3-phosphate (lysophosphatidic acid or LPA). Third, the enzyme 1-acyl-sn-glycerol-3-phosphate acyltransferase converts LPA into phosphatidic acid (PA or 1,2-diacyl-sn-glycerol 3-phosphate) by esterifying an acyl-group to the sn-2 position of the glycerol backbone. PA is then transferred to the inner mitochondrial membrane to continue cardiolipin synthesis. Fourth, magnesium-dependent phosphatidate cytidylyltransferase catalyzes the conversion of PA into CDP-diacylglycerol. Fifth, CDP-diacylglycerol--glycerol-3-phosphate 3-phosphatidyltransferase synthesizes phosphatidylglycerophosphate (PGP). Sixth, phosphatidylglycerophosphatase and protein-tyrosine phosphatase dephosphorylates PGP to form phosphatidylglycerol (PG). Last, cardiolipin synthase catalyzes the synthesis of cardiolipin by transferring a phosphatidyl group from a second CDP-diacylglycerol to PG. It requires a divalent metal cation cofactor.

Proteins:
Glycerol-3-phosphate dehydrogenase [NAD(+)], cytoplasmic (GPD1, P21695); 1-Acyl-sn-glycerol-3-phosphate acyltransferase epsilon (AGPAT5, Q9NUQ2); Phosphatidate cytidylyltransferase 2 (CDS2, O95674); CDP-diacylglycerol--glycerol-3-phosphate 3-phosphatidyltransferase, mitochondrial (PGS1, Q32NB8); Phosphatidylglycerophosphatase and protein-tyrosine phosphatase 1 (PTPMT1, Q8WUK0); Cardiolipin synthase (CRLS1, Q9UJA2); Glycerol-3-phosphate acyltransferase

Genes in the diagram:
GPAM

Metabolites:
CDP-DG(i-17:0/a-21:0); Coenzyme A; Cytidine monophosphate; Cytidine triphosphate; Dihydroxyacetone phosphate; Glycerol 3-phosphate; Hydrogen Ion; Isotridecanoyl-CoA; Lauroyl-CoA; LysoPA(12:0/0:0); NAD; NADH; PG(16:0/16:0); Phosphate; Pyrophosphate; Water

Reactions among these elements:
1. Dihydroxyacetone phosphate + NADH => Glycerol 3-phosphate + NAD; catalyst: Glycerol-3-phosphate dehydrogenase [NAD(+)], cytoplasmic (GPD1)
2. Lauroyl-CoA + Glycerol 3-phosphate => Coenzyme A + LysoPA(12:0/0:0); catalyst: Glycerol-3-phosphate acyltransferase (GPAM), glycerol-3-phosphate acyltransferase

References:
PMID 16678169, PMID 21173190, PMID 22409430, PMID 18238778, PMID 16460752, PMID 24549054, PMID 7772607, PMID 14702039, PMID 17974005